1382922.3 (emmamglass/PATHGENN): Reactions with no subsystem
Organism: Helicobacter pylori oki128
78 reactions and 61 genes.
The model names genes by KEGG entries, such as hpy:HP1583. These are probably homologs, not this organism's own genes.

- NAD + 4-(Phosphonooxy)-threonine -> NADH + CO2 + 3-Amino-2-oxopropyl phosphate in the cytosol. 4-(phosphonooxy)threonine:NAD oxidoreductase (EC 1.1.1.262), encoded by hpy:HP1583 or rhj:HZY79_12550.
- ATP + tRNA uridine + C15812 <-> tRNA containing s2U + AMP + C15811 + PPi in the cytosol. [enzyme]-S-sulfanylcysteine:tRNA-uridine sulfurtransferase(ATP-hydrolysing) (EC 2.8.1.4), encoded by hpyd:HPOKI128_06015 or hpyd:HPOKI128_07225.
- O2 + 4 Cytochrome c2+ + 4 H+ <-> 4 Cytochrome c3+ + 2 H2O in the cytosol. Cytochrome C Oxidase (EC 1.7.2.1, 1.9.3.1), encoded by gst:HW35_16095 or ntr:B0W44_04525 or hhy:Halhy_4875 or nga:Ngar_c25640.
- 3 O2 + 12 H+ + 4 Cytochrome c2+ <-> 6 H2O + 4 Cytochrome c3+ in the cytosol. Ferrocytochrome C Oxygen Oxidoreductase, no gene assigned.
- 2 GTP <-> cdiGMP + 2 PPi + 2 H+ in the cytosol. Pled (EC 2.7.7.65), encoded by dti:Desti_0042 or mev:Metev_1159 or spdr:G6053_08990 or gme:Gmet_0069 or fil:BN1229_v1_0342 or tav:G4V39_02170 or swo:Swol_0600.
- H2O + cdiGMP <-> 5'-Phosphoguanylyl(3'->5')guanosine + H+ in the cytosol. Phosphodiesterase (Misleading) (EC 3.1.4.52), encoded by amal:I607_15875 or mad:HP15_p187g91.
- Succinyl-CoA + CO2 + H+ + Reducedferredoxin <-> 2-Oxoglutarate + CoA + Oxidizedferredoxin in the cytosol. 2-oxoglutarate synthase (EC 1.2.7.3), encoded by hpyd:HPOKI128_02810 or hpyd:HPOKI128_02805 or heo:C694_03035 or hpo:HMPREF4655_21009.
- NADP + 2 H+ + Oxalosuccinate <-> NADPH + CO2 + 2-Oxoglutarate in the cytosol. Oxalosuccinate Carboxy-Lyase (2-Oxoglutarate-Forming) (EC 1.1.1.42), no gene assigned.
- 2 H+ + 2 Reducedferredoxin <-> 2 Oxidizedferredoxin + H2 in the cytosol. (FeFe)-hydrogenase (EC 1.12.7.2, 1.12.99.-), encoded by atm:ANT_22050 or vai:BU251_04515.
- 10 H+ + 5 2-C-methyl-D-erythritol2-4-cyclodiphosphate + 2 Reducedferredoxin <-> 5 H2O + 5 1-Hydroxy-2-methyl-2-butenyl 4-diphosphate + 2 Oxidizedferredoxin in the cytosol. E 4 Hydroxy 3 Methylbut 2 En 1 Yl Diphosphate Oxidized Ferredoxin Oxidoreductase Hydrating, no gene assigned.
- 12 Reduced-ferredoxins + 40 H2O + 40 ATP + N2 <-> 12 Oxidized-ferredoxins + 40 ADP + 40 Phosphate + 2 NH3 + 26 H+ + 3 H2 in the cytosol. rxn41598_c (EC 1.18.6.2), no gene assigned.
- CTP + tRNA with a 3' cytidine <-> tRNA with a 3' CC + PPi + H+ in the cytosol. CTP:tRNA cytidylyltransferase (EC 2.7.7.72), encoded by ccha:ELD05_04850.
- tRNA with a 3' CC + ATP <-> tRNA with a 3' CCA end + PPi + H+ in the cytosol. ATP:tRNA adenylyltransferase (EC 2.7.7.72), encoded by ccha:ELD05_04850.
- Plastoquinol-9 + 2 Oxidized plastocyanin <-> Plastoquinone A + 2 Reduced plastocyanin + 2 H+ in the cytosol. Plastoquinol:oxidized-plastocyanin oxidoreductase (EC 1.10.9.1), encoded by gbm:Gbem_1088.
- Plastoquinol-1 + 2 Oxidized plastocyanin <-> Plastoquinone-1 + 2 H+ + 2 Reduced plastocyanin in the cytosol. Plastoquinol:oxidized-plastocyanin oxidoreductase (EC 1.10.9.1), encoded by gbm:Gbem_1088.
- Selenomethionine + H2O + ATP <-> Se-Adenosylselenomethionine + Phosphate + PPi + H+ in the cytosol. Atp:L-Selenomethione S-Adenosyltransferase (EC 2.5.1.6), encoded by hpyl:HPOK310_0202.
- H2O2 + Methanol -> Formaldehyde + 2 H2O in the cytosol. Methanol Hydrogen Peroxide Oxidoreductase (EC 1.11.1.21, 1.11.1.6, 1.11.1.7), encoded by hpyd:HPOKI128_02420 or hpyd:HPOKI128_04200.
- Adenosine 3-5-bisphosphate + H2O -> Phosphate + AMP in the cytosol. 3'(2'),5'-BISPHOSPHATE-NUCLEOTIDASE-RXN (EC 3.1.3.7), encoded by mgos:DIU38_022170 or dat:HRM2_10850 or kst:KSMBR1_2007.
- H2O + 1,3-Bisphospho-D-glycerate -> Phosphate + H+ + 3-Phosphoglycerate in the cytosol. Acylphosphatase (EC 3.6.1.7), encoded by jpo:G7058_10880.
- N-Acetylmuramoyl-Ala + H2O <-> N-Acetyl-D-muramoate + L-Alanine in the cytosol. N-Acetylmuramoyl-Ala amidohydrolase (EC 3.5.1.28), encoded by meku:HUW50_01510 or hpyd:HPOKI128_03685 or bmyc:DJ92_3771.
- 0.5 L-Alanine + 0.25 L-Arginine + 0.5 L-Asparagine + 0.5 L-Aspartate + 0.05 L-Cysteine + 0.25 L-Glutamine + 0.5 L-Glutamate + 0.5 Glycine + 0.05 L-Histidine + 0.5 L-Isoleucine + 0.5 L-Leucine + 0.5 L-Lysine + 0.25 L-Methionine + 0.5 L-Phenylalanine + 0.25 L-Proline + 0.5 L-Serine + 0.5 L-Threonine + 0.05 L-Tryptophan + 0.25 L-Tyrosine + 0.5 L-Valine + H2O + 20 ATP -> Protein biosynthesis + 20 ADP + 20 Phosphate in the cytosol. Protein biosynthesis, no gene assigned.
- 0.4 Protein biosynthesis + 0.15 RNA transcription + 0.05 DNA replication + 0.05 Lipid + 0.2 Cofactor Pool + 20 H2O + 20 ATP -> Biomass + 20 ADP + 20 Phosphate in the cytosol. Biomass Reaction, no gene assigned.
- H+ + 5 PRPP + 3 Quinolinate -> 13 CO + 6 PPi + 3 Nicotinate ribonucleotide in the cytosol. Nicotinate Nucleotide Pyrophosphate Phosphoribosyltransferase Carboxylating, encoded by hpyd:HPOKI128_07125.
- Monocarboxylic acid amide + H2O <-> Carboxylic acid + NH3 in the cytosol. Monocarboxylic acid amide amidohydrolase (EC 3.5.1.4), encoded by hpj:jhp_0279 or vei:Veis_0353.
- Citrate <-> Isocitrate in the cytosol. Aconitate Hydratase, Glyoxysome (EC 4.2.1.3), encoded by hpyd:HPOKI128_03720.
- O2 + L-Malate -> H2O2 + Oxaloacetate in the cytosol. Malate Oxidase (EC 1.1.3.3), encoded by hpyd:HPOKI128_00510.
- NADP + 6-O-phosphonato-alpha-D-glucopyranose <-> NADPH + H+ + 6-phospho-D-glucono-1-5-lactone in the cytosol. Glucose 6-Phosphate Dehydrogenase (G6P-A) (EC 1.1.1.49), encoded by hpyd:HPOKI128_05190.
- Purine + Ribose 1-phosphate -> Nebularine + Phosphate in the cytosol. Purine-Nucleoside:Phosphate Ribosyltransferase (EC 2.4.2.1), encoded by hpyd:HPOKI128_05625 or grl:LPB144_01320.
- Cobalt-precorrin 6B + 2 S-Adenosyl-L-methionine <-> Cobalt-precorrin 8 + CO2 + 2 S-Adenosyl-homocysteine + H+ in the cytosol. precorrin-6Y C5,15-methyltransferase (decarboxylating) (EC 2.1.1.132), encoded by pbq:C3V37_02295.
- Adenylylselenate + ATP <-> 3'-Phosphoadenylylselenate + ADP + H+ in the cytosol. ATP:adenylylsulfate 3'-phosphotransferase (EC 2.7.1.25), encoded by brk:CWS35_01960 or bra:BRADO1063 or pmob:HG718_01310 or ahu:A6A40_03165.
- N-Acetyl-beta-D-glucosamine + ATP <-> 2-acetamido-2-deoxy-1-O-phosphonato-alpha-D-glucopyranose + ADP + H+ in the cytosol. ATP:N-acetyl-D-glucosamine 1-phosphotransferase (EC 2.7.1.162), encoded by psf:PSE_0650.
- Vitamin K + NADH + H+ <-> Reduced Vitamin K + NAD in the cytosol. NADH:(quinone-acceptor) oxidoreductase (EC 1.6.5.2), encoded by nfl:COO91_09406.
- dTDPglucose <-> dTDP-galactose in the cytosol. dTDPglucose 4-epimerase (EC 5.1.3.2), encoded by hpyd:HPOKI128_05155.
- Base Q + tRNA guanine <-> tRNA queuine + Guanine in the cytosol. tRNA-guanine:queuine tRNA-ribosyltransferase (EC 2.4.2.29), encoded by hpyd:HPOKI128_01530 or psf:PSE_3210.
- Se-Methylselenocysteine + (5-L-Glutamyl)-peptide <-> 5-L-Glutamyl-Se-methylselenocysteine + Peptide in the cytosol. (5-L-Glutamyl)-Peptide:Se-Methylselenocysteine 5-Glutamyltransferase (EC 2.3.2.2), encoded by hpf:HPF30_0271.
- Leukotriene C4 + H2O <-> LTD4 + 2-Aminoglutaric acid in the cytosol. gamma-glutamyltranspeptidase family protein (EC 2.3.2.2), encoded by hpf:HPF30_0271.
- 2-Aminoglutaric acid + H+ + L-3-Cyanoalanine -> gamma-Glutamyl-3-aminopropiononitrile + H2O + CO2 in the cytosol. Gamma Glutamyl Beta Aminopropiononitrile Amidohydrolase, encoded by hpf:HPF30_0271.
- 4-Carboxy-4-hydroxy-2-oxoadipate <-> 4-Carboxy-2-oxo-3-hexenedioate + H2O in the cytosol. 4-Carboxy-4-hydroxy-2-oxoadipate hydro-lyase (EC 4.2.1.80), encoded by ebw:BWG_0239.
- Acyl-[acyl-carrier protein] + NADP <-> trans-2,3-Dehydroacyl-[acyl-carrier protein] + NADPH + H+ in the cytosol. 1.3.1.10-RXN (EC 1.3.1.104, 1.3.1.39), encoded by hpyd:HPOKI128_01070.
- Lipoamide + H+ + 3-Methyl-2-oxobutanoate -> S-(2-Methylpropionyl)-dihydrolipoamide + CO2 in the cytosol. 3-Methyl-2-Oxobutanoate:Lipoamide Oxidoreductase(Decarboxylating And Acceptor-2-Methylpropanoylating) (EC 1.2.4.4), encoded by vbs:EGM51_15505.
- 2-Oxo-3-methylvalerate + H+ + Lipoamide <-> S-(2-Methylbutanoyl)-dihydrolipoamide + CO2 in the cytosol. 2-oxoisovalerate dehydrogenase, putative / 3-methyl-2-oxobutanoate dehydrogenase, putative / branched-chain alpha-keto acid dehydrogenase E1 alpha subunit, putative (EC 1.2.4.4), encoded by vbs:EGM51_15505.
- H2S2O3 + O-Acetyl-L-serine + trdrd <-> Acetate + H+ + Sulfite + L-Cysteine + trdox in the cytosol. O3-Acetyl-L-serine acetate-lyase (adding hydrogen sulfide) (EC 2.5.1.47, 2.5.1.49), encoded by hpyd:HPOKI128_00620.
- 3 H2O + NADP + H2S <-> NADPH + 5 H+ + Sulfite in the cytosol. Hydrogen Sulfide Nadp Oxidoreductase, no gene assigned.
- dATP + 0.5 dCTP + TTP + 0.5 dGTP + 4 ATP + H2O -> DNA replication + 4 ADP + 4 Phosphate + PPi in the cytosol. DNA replication, no gene assigned.
- 1,2-Diacyl-sn-glycerol ditetradecanoyl + ATP <-> 1,2-ditetradecanoyl-sn-glycerol 3-phosphate + ADP in the cytosol. diacylglycerol kinase (n-C14:0) (EC 2.7.1.107), no gene assigned.
- H2O + 1,2-ditetradecanoyl-sn-glycerol 3-phosphate <-> Myristic acid + 2-tetradecanoyl-sn-glycerol 3-phosphate + H+ in the cytosol. Phospholipase A1 (phosphatidate, n-C14:0) (periplasm) (EC 3.1.1.32), no gene assigned.
- H2O + 2-tetradecanoyl-sn-glycerol 3-phosphate <-> 2 H+ + Glycerol-3-phosphate + Myristic acid in the cytosol. Lysophospholipase L2 (2-acylglycerophosphotidate, n-C14:0) (EC 3.1.1.5), no gene assigned.
- CDP-1,2-ditetradecanoylglycerol + Glycerol-3-phosphate <-> Phosphatidylglycerophosphate ditetradecanoyl + CMP in the cytosol. Phosphatidylglycerol synthase (n-C14:0) (EC 2.7.8.5), no gene assigned.
- 0.005 Phosphatidylglycerophosphate dihexadecanoyl + 0.005 Phosphatidylglycerol dioctadecanoyl + 0.005 Diglucosyl-1,2 dipalmitoylglycerol + 0.005 Diglucosyl-1,2 dimyristoylglycerol + 0.005 Monoglucosyl-1,2 dipalmitoylglycerol + 0.005 Monoglucosyl-1,2 dimyristoylglycerol + 0.005 Phosphatidylglycerophosphate ditetradecanoyl -> Lipid in the cytosol. Lipid composition, no gene assigned.
- 2-octadecanoyl-sn-glycerol 3-phosphate + H2O <-> ocdca + 2 H+ + Glycerol-3-phosphate in the cytosol. Lysophospholipase L2 (2-acylglycerophosphotidate, n-C18:0) (EC 3.1.1.5), no gene assigned.
- Glycerol-3-phosphate + CDP-1,2-dihexadecanoylglycerol <-> CMP + Phosphatidylglycerophosphate dihexadecanoyl in the cytosol. Phosphatidylglycerol synthase (n-C16:0) (EC 2.7.8.5), no gene assigned.
- H2O + 2-hexadecanoyl-sn-glycerol 3-phosphate <-> 2 H+ + Glycerol-3-phosphate + Palmitate in the cytosol. Lysophospholipase L2 (2-acylglycerophosphotidate, n-C16:0) (EC 3.1.1.5), no gene assigned.
- 1,2-dihexadecanoyl-sn-glycerol 3-phosphate + H2O <-> 2-hexadecanoyl-sn-glycerol 3-phosphate + H+ + Palmitate in the cytosol. Phospholipase A1 (phosphatidate, n-C16:0) (periplasm) (EC 3.1.1.32), no gene assigned.
- 1,2-dioctadecanoyl-sn-glycerol 3-phosphate + H2O <-> H+ + ocdca + 2-octadecanoyl-sn-glycerol 3-phosphate in the cytosol. Phospholipase A1 (phosphatidate, n-C18:0) (periplasm) (EC 3.1.1.32), no gene assigned.
- CDP-1,2-ditetradecanoylglycerol + H2O <-> CMP + H+ + 1,2-ditetradecanoyl-sn-glycerol 3-phosphate in the cytosol. CDP-Diacylglycerol pyrophostatase (n-C14:0) (EC 3.6.1.26), no gene assigned.
- 3 Fumarate + ProtoporphyrinogenIX <-> 3 Succinate + Protoporphyrin in the cytosol. protoporphyrinogen oxidase (anaerobic) (EC 1.3.3.4), no gene assigned.
- ProtoporphyrinogenIX <-> 6 H+ + Protoporphyrin in the cytosol. protoporphyrinogen oxidase anaerobic, no gene assigned.
- 2 K+ [extracellular] + 3 Na+ [extracellular] + H2O [extracellular] + ATP [cytosol] <-> 2 K+ [cytosol] + 3 Na+ [cytosol] + ADP [cytosol] + Phosphate [cytosol] + H+ [cytosol]. Sodium Pump (EC 3.6.3.9, 7.2.2.l), no gene assigned.
- 7 NADH + PPi + AMP + 8 Acetyl-CoA + 8 H+ + 7 FADH2 -> 7 H2O + ATP + 7 NAD + 8 CoA + 7 FAD + Palmitate in the cytosol. Fatty acid oxidation (n-C16:0), no gene assigned.
- 8 NADH + PPi + AMP + 9 Acetyl-CoA + 9 H+ + 8 FADH2 -> 8 H2O + ATP + 8 NAD + 9 CoA + 8 FAD + ocdca in the cytosol. Fatty acid oxidation (octadecanoate), no gene assigned.
- UDP-glucose + 1,2-Diacyl-sn-glycerol ditetradecanoyl <-> UDP + Monoglucosyl-1,2 dimyristoylglycerol in the cytosol. myristoyl-UDP-glucosyltransferase (monoglucosyl), no gene assigned.
- UDP-glucose + Monoglucosyl-1,2 dimyristoylglycerol <-> UDP + Diglucosyl-1,2 dimyristoylglycerol in the cytosol. myristoyl-UDP-glucosyltransferase (diglucosyl), no gene assigned.
- H2O + 5-Methyltetrahydrofolate -> 4 H+ + 10-Formyltetrahydrofolate in the cytosol. Methenyltetrahydrofolate cyclohydrolase (EC 3.5.4.9), no gene assigned.
- 0.005 Pyridoxol + 0.005 Mn2+ + 0.005 Ca2+ + 0.005 Cl- + 0.005 BIOT + 0.005 PAN + 0.005 Folate + 0.005 Nicotinamide + 0.005 ABEE + 0.005 Riboflavin + 0.005 Thiamin + 0.005 Co2+ + 0.005 Mg + 0.005 Na+ + 0.005 Fe2+ + 0.005 K+ + 0.005 Acetyl-CoA + 0.0005 CoA + 0.0005 FAD + 0.005 NAD + 0.005 NADH + 0.005 NADP + 0.005 NADPH + 0.005 ATP + 0.005 ADP + 0.5 Phosphate + 0.005 PPi + 0.005 GTP + 0.005 GDP -> Cofactor Pool in the cytosol. Cofactor Pool, no gene assigned.
- 3 H2O + 3 NADPH + Selenide <-> 3 NADP + 10 H+ + Selenite in the cytosol. Hydrogen selenide:NADP+ oxidoreductase (EC 1.8.1.2), no gene assigned.
- 6 NADH + PPi + AMP + 7 Acetyl-CoA + 7 H+ + 6 FADH2 -> 6 H2O + ATP + 6 NAD + 7 CoA + 6 FAD + Myristic acid in the cytosol. Fatty acid oxidation (tetradecanoate), no gene assigned.
- 4 O2 + 2 L-Arginine + 4 H+ + 3 Reduced-flavodoxins <-> 2 Citrulline + 4 H2O + 2 NO + 3 Oxidized-flavodoxins in the cytosol. rxn40643_c (EC 1.14.14.47), no gene assigned.
- 2 NO + 2 O2 + NADH-P-OR-NOP <-> 2 Nitrate + H+ + NAD(P)+ in the cytosol. Nitric Oxide,Nad(P)H:Oxygen Oxidoreductase (EC 1.14.12.17), no gene assigned.
- 3 Nitrite <-> H2O + H+ + Nitrate + 2 NO in the cytosol. Nitrite:Nitrite Oxidoreductase (EC 1.7.6.1), no gene assigned.
- 1,2-Diacyl-sn-glycerol dihexadecanoyl + ATP <-> ADP + 1,2-dihexadecanoyl-sn-glycerol 3-phosphate in the cytosol. diacylglycerol kinase (n-C16:0) (EC 2.7.1.107), no gene assigned.
- CTP + 1,2-dihexadecanoyl-sn-glycerol 3-phosphate <-> CDP-1,2-dihexadecanoylglycerol + PPi + H+ in the cytosol. CDP-diacylglycerol synthetase (n-C16:0) (EC 2.7.7.41), no gene assigned.
- UDP-glucose + 1,2-Diacyl-sn-glycerol dihexadecanoyl <-> UDP + Monoglucosyl-1,2 dipalmitoylglycerol in the cytosol. palmitoyl-UDP-glucosyltransferase (monoglucosyl), no gene assigned.
- UDP-glucose + Monoglucosyl-1,2 dipalmitoylglycerol <-> UDP + Diglucosyl-1,2 dipalmitoylglycerol in the cytosol. palmitoyl-UDP-glucosyltransferase (diglucosyl), no gene assigned.
- 0.5 CTP + 0.5 UTP + 2 ATP + 0.5 GTP + H2O -> RNA transcription + 2 ADP + 2 Phosphate + PPi in the cytosol. RNA transcription, no gene assigned.
- Carboxybiotin-carboxyl-carrier protein + Acetyl-CoA <-> Holo-[carboxylase] + Malonyl-CoA in the cytosol. Acetyl-Coa Carboxylase (Biotin-Dependent) (EC 6.4.1.2), encoded by hps:HPSH_04090 or hpyd:HPOKI128_04570.
- ATP + H2CO3 + Holo-[carboxylase] <-> ADP + Phosphate + H+ + Carboxybiotin-carboxyl-carrier protein in the cytosol. biotin carboxylase (EC 6.3.4.14), encoded by hpyd:HPOKI128_05105.
- cardiolipin tetraoctadecanoyl + H2O <-> 1,2-dioctadecanoyl-sn-glycerol 3-phosphate + Phosphatidylglycerol dioctadecanoyl in the cytosol. cardiolipin hydrolase (periplasm, n-C18:0), no gene assigned.
- 2 Phosphatidylglycerol dioctadecanoyl <-> Glycerol + cardiolipin tetraoctadecanoyl in the cytosol. cardiolipin synthase (periplasmic, n-C18:0), no gene assigned.